iCN718 strain model 470.2917: Fructose and mannose metabolism
Organism: Acinetobacter baumannii strain 470.2917
6 reactions and 15 genes.

- ATP C10H12N5O13P3 + D-Fructose 1-phosphate → ADP C10H12N5O10P2 + D-Fructose 1,6-bisphosphate + H+ in the cytosol. Fructose-1-phosphate kinase (EC 2.7.1.56), encoded by ABAYE1613.
- D-Fructose 1-phosphate → Dihydroxyacetone phosphate + D-Glyceraldehyde in the cytosol. D Fructose 1 phosphate D glyceraldehyde 3 phosphate lyase (EC 4.1.2.13), encoded by ABAYE2088.
- L-Fuculose 1-phosphate ⇌ Dihydroxyacetone phosphate + L-Lactaldehyde in the cytosol. L-fuculose 1-phosphate aldolase (EC 4.1.2.17), encoded by ABAYE3670.
- D-Mannose 1-phosphate ⇌ D-Mannose 6-phosphate in the cytosol. Phosphomannomutase (EC 5.4.2.8), encoded by ABAYE2928 or ABAYE3800.
- D-Mannose 6-phosphate ⇌ D-Fructose 6-phosphate in the cytosol. Mannose-6-phosphate isomerase (EC 5.3.1.8), no gene assigned.
- NADP+ + D-Sorbitol 6-phosphate ⇌ H+ + NADPH + Sorbose 1-phosphate in the cytosol. L-sorbosone dehydrogenase, encoded by ABAYE0043 or ABAYE0109 or ABAYE1356 or ABAYE2589 or ABAYE2607 or ABAYE2613 or ABAYE2618 or ABAYE2845 or ABAYE3187 or ABAYE3378.